Pathway: Metabolic pathways - Salinicoccus halodurans (part 2 of 6)
KEGG pathway shv01100
Organism: Salinicoccus halodurans (Prokaryotes > Bacteria > Bacilli > Salinicoccus)
Projected from a reference pathway through KEGG orthologs, so not all of it need apply to this organism.

[Deoxyribonucleotide biosynthesis, ADP/GDP/CDP/UDP => dATP/dGTP/dCTP/dUTP (module M00053, complete in this genome)]
Step 3: New starting compound: GDP <=> dGDP. dGDP + Thioredoxin disulfide + H2O <=> GDP + Thioredoxin (R02019, EC 1.17.4.1). Catalysed by ribonucleoside-diphosphate reductase alpha chain: AAT16_02520; ribonucleoside-diphosphate reductase beta chain: AAT16_02525.
Step 4: dGDP <=> dGTP. ATP + dGDP <=> ADP + dGTP (R01857, EC 2.7.4.6). Catalysed by nucleoside-diphosphate kinase: AAT16_07440.
Step 5: New starting compound: CDP <=> dCDP. dCDP + Thioredoxin disulfide + H2O <=> Thioredoxin + CDP (R02024, EC 1.17.4.1). Catalysed by ribonucleoside-diphosphate reductase alpha chain: AAT16_02520; ribonucleoside-diphosphate reductase beta chain: AAT16_02525.
Step 6: dCDP <=> dCTP. ATP + dCDP <=> ADP + dCTP (R02326, EC 2.7.4.6). Catalysed by nucleoside-diphosphate kinase: AAT16_07440.
Step 7: New starting compound: UDP <=> dUDP. dUDP + Thioredoxin disulfide + H2O <=> Thioredoxin + UDP (R02018, EC 1.17.4.1). Catalysed by ribonucleoside-diphosphate reductase alpha chain: AAT16_02520; ribonucleoside-diphosphate reductase beta chain: AAT16_02525.
Step 8: dUDP <=> dUTP. ATP + dUDP <=> ADP + dUTP (R02331, EC 2.7.4.6). Catalysed by nucleoside-diphosphate kinase: AAT16_07440.

[Siroheme biosynthesis, glutamyl-tRNA => siroheme (module M00846, complete in this genome)]
Step 1: L-Glutamyl-tRNA(Glu) <=> (S)-4-Amino-5-oxopentanoate. Reaction R04109 (AAT16_07975), as in step 1 of module M00926.
Step 2: (S)-4-Amino-5-oxopentanoate <=> 5-Aminolevulinate. Reaction R02272 (AAT16_07950, AAT16_09835), as in step 2 of module M00926.
Step 3: 5-Aminolevulinate <=> Porphobilinogen. Reaction R00036 (AAT16_07955), as in step 3 of module M00926.
Step 4: Porphobilinogen <=> Hydroxymethylbilane. Reaction R00084 (AAT16_07965), as in step 4 of module M00926.
Step 5: Hydroxymethylbilane <=> Uroporphyrinogen III. Reaction R03165 (AAT16_07960), as in step 5 of module M00926.
Step 6: Uroporphyrinogen III <=> Precorrin 2. 2 S-Adenosyl-L-methionine + Uroporphyrinogen III <=> 2 S-Adenosyl-L-homocysteine + Precorrin 2 (R03194, EC 2.1.1.107). Catalysed by uroporphyrin-III C-methyltransferase: AAT16_00300.
Step 7: Precorrin 2 <=> Sirohydrochlorin. Precorrin 2 + NAD+ <=> Sirohydrochlorin + NADH + H+ (R03947, EC 1.3.1.76). Catalysed by precorrin-2 dehydrogenase: AAT16_00290.
Step 8: Sirohydrochlorin <=> Siroheme. Siroheme + 2 H+ <=> Fe2+ + Sirohydrochlorin (R02864, EC 4.99.1.4). Catalysed by sirohydrochlorin ferrochelatase: AAT16_00295.

[PreQ1 biosynthesis, GTP => 7-Aminomethyl-7-deazaguanine (module M00988, complete in this genome)]
Step 1: GTP <=> Formamidopyrimidine nucleoside triphosphate. GTP + H2O <=> Formamidopyrimidine nucleoside triphosphate (R00428, EC 3.5.4.16). Catalysed by GTP cyclohydrolase IB: AAT16_13260.
Step 2: Formamidopyrimidine nucleoside triphosphate <=> 2,5-Diaminopyrimidine nucleoside triphosphate. Formamidopyrimidine nucleoside triphosphate + H2O <=> 2,5-Diaminopyrimidine nucleoside triphosphate + Formate (R05046, EC 3.5.4.16). Catalysed by GTP cyclohydrolase IB: AAT16_13260.
Step 3: 2,5-Diaminopyrimidine nucleoside triphosphate <=> 2,5-Diamino-6-(5'-triphosphoryl-3',4'-trihydroxy-2'-oxopentyl)-amino-4-oxopyrimidine (R05048, EC 3.5.4.16). Catalysed by GTP cyclohydrolase IB: AAT16_13260.
Step 4: 2,5-Diamino-6-(5'-triphosphoryl-3',4'-trihydroxy-2'-oxopentyl)-amino-4-oxopyrimidine <=> 7,8-Dihydroneopterin 3'-triphosphate. 7,8-Dihydroneopterin 3'-triphosphate + H2O <=> 2,5-Diamino-6-(5'-triphosphoryl-3',4'-trihydroxy-2'-oxopentyl)-amino-4-oxopyrimidine (R04639, EC 3.5.4.16). Catalysed by GTP cyclohydrolase IB: AAT16_13260.
Step 5: 7,8-Dihydroneopterin 3'-triphosphate <=> 6-Carboxy-5,6,7,8-tetrahydropterin. 7,8-Dihydroneopterin 3'-triphosphate + H2O <=> 6-Carboxy-5,6,7,8-tetrahydropterin + Acetaldehyde + Triphosphate (R09959, EC 4.1.2.50). Catalysed by 6-pyruvoyltetrahydropterin/6-carboxytetrahydropterin synthase: AAT16_02230.
Step 6: 6-Carboxy-5,6,7,8-tetrahydropterin <=> 7-Carboxy-7-carbaguanine. 6-Carboxy-5,6,7,8-tetrahydropterin <=> 7-Carboxy-7-carbaguanine + Ammonia (R10002, EC 4.3.99.3). Catalysed by 7-carboxy-7-deazaguanine synthase: AAT16_02235.
Step 7: 7-Carboxy-7-carbaguanine <=> 7-Cyano-7-carbaguanine. 2 ATP + Ammonia + 7-Carboxy-7-carbaguanine <=> 2 AMP + 2 Diphosphate + 7-Cyano-7-carbaguanine (R09978, EC 6.3.4.20). Catalysed by 7-cyano-7-deazaguanine synthase: AAT16_02225.
Step 8: 7-Cyano-7-carbaguanine <=> 7-Aminomethyl-7-carbaguanine. 7-Aminomethyl-7-carbaguanine + 2 NADP+ <=> 7-Cyano-7-carbaguanine + 2 NADPH + 2 H+ (R07605, EC 1.7.1.13). Catalysed by 7-cyano-7-deazaguanine reductase: AAT16_02245.

[Methylcitrate cycle (module M00982, complete in this genome)]
Step 1: Oxaloacetate + Propanoyl-CoA <=> 2-Methylcitrate. 2-Methylcitrate + CoA <=> Propanoyl-CoA + Oxaloacetate + H2O (R00931, EC 2.3.3.5). Catalysed by 2-methylcitrate synthase: AAT16_08325.
Step 2: 2-Methylcitrate <=> 2-Methyl-trans-aconitate. Reaction R11263. No gene is listed for this step.
Step 3: 2-Methyl-trans-aconitate <=> (Z)-But-2-ene-1,2,3-tricarboxylate. Reaction R11264. No gene is listed for this step.
Alternative to steps 2-3: 2-Methylcitrate <=> (Z)-But-2-ene-1,2,3-tricarboxylate. 2-Methylcitrate <=> (Z)-But-2-ene-1,2,3-tricarboxylate + H2O (R04424, EC 4.2.1.79). Catalysed by 2-methylcitrate dehydratase: AAT16_12115.
Step 4: (Z)-But-2-ene-1,2,3-tricarboxylate <=> (2S,3R)-3-Hydroxybutane-1,2,3-tricarboxylate. (2S,3R)-3-Hydroxybutane-1,2,3-tricarboxylate <=> (Z)-But-2-ene-1,2,3-tricarboxylate + H2O (R04425, EC 4.2.1.99). Catalysed by aconitate hydratase A / 2-methylisocitrate dehydratase: AAT16_07905.
Step 5: (2S,3R)-3-Hydroxybutane-1,2,3-tricarboxylate <=> Succinate. (2S,3R)-3-Hydroxybutane-1,2,3-tricarboxylate <=> Pyruvate + Succinate (R00409, EC 4.1.3.30). Catalysed by methylisocitrate lyase: AAT16_12120.
Step 6: Succinate <=> Fumarate. Reaction R02164 (sdhA, sdhB, AAT16_08190), as in step 8 of module M00009.
Step 7: Fumarate <=> (S)-Malate. Reaction R01082 (AAT16_09590), as in step 9 of module M00009.
Step 8: (S)-Malate <=> Oxaloacetate. Reaction R00342 (AAT16_08315), as in step 10 of module M00009. Alternatively: Reaction R00361 (AAT16_00870, AAT16_12265), as in step 10 of module M00009.

[Shikimate pathway, phosphoenolpyruvate + erythrose-4P => chorismate (module M00022, complete in this genome)]
Step 1: Phosphoenolpyruvate + D-Erythrose 4-phosphate <=> 2-Dehydro-3-deoxy-D-arabino-heptonate 7-phosphate. Phosphoenolpyruvate + D-Erythrose 4-phosphate + H2O <=> 2-Dehydro-3-deoxy-D-arabino-heptonate 7-phosphate + Orthophosphate (R01826, EC 2.5.1.54). Catalysed by 3-deoxy-7-phosphoheptulonate synthase: AAT16_00985; 3-deoxy-7-phosphoheptulonate synthase / chorismate mutase: AAT16_08690.
Step 2: 2-Dehydro-3-deoxy-D-arabino-heptonate 7-phosphate <=> 3-Dehydroquinate. 2-Dehydro-3-deoxy-D-arabino-heptonate 7-phosphate <=> 3-Dehydroquinate + Orthophosphate (R03083, EC 4.2.3.4). Catalysed by 3-dehydroquinate synthase: AAT16_07450.
Step 3: 3-Dehydroquinate <=> 3-Dehydroshikimate. 3-Dehydroquinate <=> 3-Dehydroshikimate + H2O (R03084, EC 4.2.1.10). Catalysed by 3-dehydroquinate dehydratase I: AAT16_02825.
Step 4: 3-Dehydroshikimate <=> Shikimate. Shikimate + NADP+ <=> 3-Dehydroshikimate + NADPH + H+ (R02413, EC 1.1.1.25). Catalysed by shikimate dehydrogenase: AAT16_06655.
Step 5: Shikimate <=> Shikimate 3-phosphate. ATP + Shikimate <=> ADP + Shikimate 3-phosphate (R02412, EC 2.7.1.71). Catalysed by shikimate kinase: AAT16_07100.
Step 6: Shikimate 3-phosphate <=> 5-O-(1-Carboxyvinyl)-3-phosphoshikimate. Phosphoenolpyruvate + Shikimate 3-phosphate <=> Orthophosphate + 5-O-(1-Carboxyvinyl)-3-phosphoshikimate (R03460, EC 2.5.1.19). Catalysed by 3-phosphoshikimate 1-carboxyvinyltransferase: AAT16_07455.
Step 7: 5-O-(1-Carboxyvinyl)-3-phosphoshikimate <=> Chorismate. 5-O-(1-Carboxyvinyl)-3-phosphoshikimate <=> Chorismate + Orthophosphate (R01714, EC 4.2.3.5). Catalysed by chorismate synthase: AAT16_07445.

[UDP-MurNAc biosynthesis, Fru-6P => UDP-MurNAc (module M00995, complete in this genome)]
Step 1: D-Fructose 6-phosphate <=> D-Glucosamine 6-phosphate. L-Glutamine + D-Fructose 6-phosphate <=> L-Glutamate + D-Glucosamine 6-phosphate (R00768, EC 2.6.1.16). Catalysed by glutamine---fructose-6-phosphate transaminase (isomerizing): AAT16_01955.
Step 2: D-Glucosamine 6-phosphate <=> alpha-D-Glucosamine 1-phosphate. alpha-D-Glucosamine 1-phosphate <=> D-Glucosamine 6-phosphate (R02060, EC 5.4.2.10). Catalysed by phosphoglucosamine mutase: AAT16_01950.
Step 3: alpha-D-Glucosamine 1-phosphate <=> N-Acetyl-alpha-D-glucosamine 1-phosphate. Acetyl-CoA + alpha-D-Glucosamine 1-phosphate <=> CoA + N-Acetyl-alpha-D-glucosamine 1-phosphate (R05332, EC 2.3.1.157). Catalysed by bifunctional UDP-N-acetylglucosamine pyrophosphorylase / glucosamine-1-phosphate N-acetyltransferase: glmU (AAT16_13705).
Step 4: N-Acetyl-alpha-D-glucosamine 1-phosphate <=> UDP-N-acetyl-alpha-D-glucosamine. UTP + N-Acetyl-alpha-D-glucosamine 1-phosphate <=> Diphosphate + UDP-N-acetyl-alpha-D-glucosamine (R00416, EC 2.7.7.23). Catalysed by bifunctional UDP-N-acetylglucosamine pyrophosphorylase / glucosamine-1-phosphate N-acetyltransferase: glmU.
Step 5: UDP-N-acetyl-alpha-D-glucosamine <=> UDP-N-acetyl-3-(1-carboxyvinyl)-D-glucosamine. Phosphoenolpyruvate + UDP-N-acetyl-alpha-D-glucosamine <=> UDP-N-acetyl-3-(1-carboxyvinyl)-D-glucosamine + Orthophosphate (R00660, EC 2.5.1.7). Catalysed by UDP-N-acetylglucosamine 1-carboxyvinyltransferase: AAT16_11650, AAT16_11760.
Step 6: UDP-N-acetyl-3-(1-carboxyvinyl)-D-glucosamine <=> UDP-N-acetylmuramate. UDP-N-acetylmuramate + NAD+ <=> UDP-N-acetyl-3-(1-carboxyvinyl)-D-glucosamine + NADH + H+ (R03191, EC 1.3.1.98). Catalysed by UDP-N-acetylmuramate dehydrogenase: murB (AAT16_02580). Alternatively: UDP-N-acetylmuramate + NADP+ <=> UDP-N-acetyl-3-(1-carboxyvinyl)-D-glucosamine + NADPH + H+ (R03192, EC 1.3.1.98). Catalysed by UDP-N-acetylmuramate dehydrogenase: murB.

[Threonine biosynthesis, aspartate => homoserine => threonine (module M00018, complete in this genome)]
Step 1: L-Aspartate <=> 4-Phospho-L-aspartate. ATP + L-Aspartate <=> ADP + 4-Phospho-L-aspartate (R00480, EC 2.7.2.4). Catalysed by aspartate kinase: AAT16_06555, AAT16_07775.
Step 2: 4-Phospho-L-aspartate <=> L-Aspartate 4-semialdehyde. L-Aspartate 4-semialdehyde + Orthophosphate + NADP+ <=> 4-Phospho-L-aspartate + NADPH + H+ (R02291, EC 1.2.1.11). Catalysed by aspartate-semialdehyde dehydrogenase: AAT16_07770.
Step 3: L-Aspartate 4-semialdehyde <=> L-Homoserine. L-Homoserine + NAD+ <=> L-Aspartate 4-semialdehyde + NADH + H+ (R01773, EC 1.1.1.3). Catalysed by homoserine dehydrogenase: AAT16_06560. Alternatively: L-Homoserine + NADP+ <=> L-Aspartate 4-semialdehyde + NADPH + H+ (R01775, EC 1.1.1.3). Catalysed by homoserine dehydrogenase: AAT16_06560.
Step 4: L-Homoserine <=> O-Phospho-L-homoserine. ATP + L-Homoserine <=> ADP + O-Phospho-L-homoserine (R01771, EC 2.7.1.39). Catalysed by homoserine kinase: AAT16_06570.
Step 5: O-Phospho-L-homoserine <=> L-Threonine. O-Phospho-L-homoserine + H2O <=> L-Threonine + Orthophosphate (R01466, EC 4.2.3.1). Catalysed by threonine synthase: AAT16_03010, AAT16_06565.

[Guanine ribonucleotide biosynthesis, IMP => GDP,GTP (module M00050, complete in this genome)]
Step 1: IMP <=> Xanthosine 5'-phosphate. IMP + NAD+ + H2O <=> Xanthosine 5'-phosphate + NADH + H+ (R01130, EC 1.1.1.205). Catalysed by IMP dehydrogenase: AAT16_00090.
Step 2: Xanthosine 5'-phosphate <=> GMP. ATP + Xanthosine 5'-phosphate + Ammonia <=> AMP + Diphosphate + GMP (R01230, EC 6.3.5.2). Catalysed by GMP synthase (glutamine-hydrolysing): AAT16_00085. Alternatively: ATP + Xanthosine 5'-phosphate + L-Glutamine + H2O <=> AMP + Diphosphate + GMP + L-Glutamate (R01231, EC 6.3.5.2). Catalysed by GMP synthase (glutamine-hydrolysing): AAT16_00085.
Step 3: GMP <=> GDP. ATP + GMP <=> ADP + GDP (R00332, EC 2.7.4.8). Catalysed by guanylate kinase: AAT16_05565.
Step 4: GDP <=> GTP. ATP + GDP <=> ADP + GTP (R00330, EC 2.7.4.6). Catalysed by nucleoside-diphosphate kinase: AAT16_07440.

[Pyrimidine ribonucleotide biosynthesis, UMP => UDP/UTP,CDP/CTP (module M00052, complete in this genome)]
Step 1: UMP <=> UDP. ATP + UMP <=> ADP + UDP (R00158, EC 2.7.4.22). Catalysed by uridylate kinase: pyrH (AAT16_05830).
Step 2: UDP <=> UTP. ATP + UDP <=> ADP + UTP (R00156, EC 2.7.4.6). Catalysed by nucleoside-diphosphate kinase: AAT16_07440.
Step 3: UTP <=> CTP. ATP + UTP + Ammonia <=> ADP + Orthophosphate + CTP (R00571, EC 6.3.4.2). Catalysed by CTP synthase: AAT16_11780. Alternatively: ATP + UTP + L-Glutamine + H2O <=> ADP + Orthophosphate + CTP + L-Glutamate (R00573, EC 6.3.4.2). Catalysed by CTP synthase: AAT16_11780.
Step 4: CTP <=> CDP. ATP + CDP <=> ADP + CTP (R00570, EC 2.7.4.6). Catalysed by nucleoside-diphosphate kinase: AAT16_07440.

[NAD biosynthesis, aspartate => quinolinate => NAD (module M00115, complete in this genome)]
Step 1: L-Aspartate <=> Iminoaspartate. L-Aspartate + Oxygen <=> Iminoaspartate + Hydrogen peroxide (R00481, EC 1.4.3.16). Catalysed by L-aspartate oxidase: AAT16_00820.
Step 2: Iminoaspartate <=> Quinolinate. Quinolinate + 2 H2O + Orthophosphate <=> Iminoaspartate + Glycerone phosphate (R04292, EC 2.5.1.72). Catalysed by quinolinate synthase: AAT16_00830.
Step 3: Quinolinate <=> Nicotinate D-ribonucleotide. Nicotinate D-ribonucleotide + Diphosphate + CO2 <=> Quinolinate + 5-Phospho-alpha-D-ribose 1-diphosphate (R03348, EC 2.4.2.19). Catalysed by nicotinate-nucleotide pyrophosphorylase (carboxylating): AAT16_00825.
Step 4: Nicotinate D-ribonucleotide <=> Deamino-NAD+. ATP + Nicotinate D-ribonucleotide <=> Diphosphate + Deamino-NAD+ (R03005, EC 2.7.7.1, 2.7.7.18). Catalysed by nicotinate-nucleotide adenylyltransferase: AAT16_06665; HTH-type transcriptional regulator, transcriptional repressor of NAD biosynthesis genes: AAT16_01155.
Step 5: Deamino-NAD+ <=> NAD+. ATP + Deamino-NAD+ + Ammonia <=> AMP + Diphosphate + NAD+ (R00189, EC 6.3.1.5). Catalysed by NAD+ synthase: AAT16_10280.

[Pantothenate biosynthesis, valine/L-aspartate => pantothenate (module M00119, complete in this genome)]
Step 1: L-Valine <=> 3-Methyl-2-oxobutanoic acid. Reaction R01214 (AAT16_12285), as in step 5 of module M00019.
Step 2: 3-Methyl-2-oxobutanoic acid <=> 2-Dehydropantoate. 5,10-Methylenetetrahydrofolate + 3-Methyl-2-oxobutanoic acid + H2O <=> Tetrahydrofolate + 2-Dehydropantoate (R01226, EC 2.1.2.11). Catalysed by 3-methyl-2-oxobutanoate hydroxymethyltransferase: AAT16_06100.
Step 3: 2-Dehydropantoate <=> (R)-Pantoate. (R)-Pantoate + NADP+ <=> 2-Dehydropantoate + NADPH + H+ (R02472, EC 1.1.1.169). Catalysed by 2-dehydropantoate 2-reductase: AAT16_06095.
Step 4: New starting compound: L-Aspartate <=> beta-Alanine. L-Aspartate <=> beta-Alanine + CO2 (R00489, EC 4.1.1.11). Catalysed by aspartate 1-decarboxylase: AAT16_06110.
Step 5: (R)-Pantoate + beta-Alanine <=> Pantothenate. ATP + (R)-Pantoate + beta-Alanine <=> AMP + Diphosphate + Pantothenate (R02473, EC 6.3.2.1). Catalysed by pantoate--beta-alanine ligase: AAT16_06105.

[Coenzyme A biosynthesis, pantothenate => CoA (module M00120, complete in this genome)]
Step 1: Pantothenate <=> D-4'-Phosphopantothenate. ATP + Pantothenate <=> ADP + D-4'-Phosphopantothenate (R03018, EC 2.7.1.33). Catalysed by type II pantothenate kinase: AAT16_11800.
Step 2: D-4'-Phosphopantothenate <=> (R)-4'-Phosphopantothenoyl-L-cysteine. CTP + D-4'-Phosphopantothenate + L-Cysteine <=> CMP + Diphosphate + (R)-4'-Phosphopantothenoyl-L-cysteine (R04231, EC 6.3.2.5). Catalysed by phosphopantothenoylcysteine decarboxylase / phosphopantothenate---cysteine ligase: AAT16_05575.
Step 3: (R)-4'-Phosphopantothenoyl-L-cysteine <=> Pantetheine 4'-phosphate. (R)-4'-Phosphopantothenoyl-L-cysteine <=> Pantetheine 4'-phosphate + CO2 (R03269, EC 4.1.1.36). Catalysed by phosphopantothenoylcysteine decarboxylase / phosphopantothenate---cysteine ligase: AAT16_05575.
Step 4: Pantetheine 4'-phosphate <=> Dephospho-CoA. ATP + Pantetheine 4'-phosphate <=> Diphosphate + Dephospho-CoA (R03035, EC 2.7.7.3). Catalysed by pantetheine-phosphate adenylyltransferase: coaD (AAT16_05360).
Step 5: Dephospho-CoA <=> CoA. ATP + Dephospho-CoA <=> ADP + CoA (R00130, EC 2.7.1.24). Catalysed by dephospho-CoA kinase: AAT16_08295.

[Molybdenum cofactor biosynthesis, GTP => molybdenum cofactor (module M00880, complete in this genome)]
Step 1: GTP <=> (8S)-3',8-Cyclo-7,8-dihydroguanosine 5'-triphosphate. GTP + S-Adenosyl-L-methionine + Reduced acceptor <=> (8S)-3',8-Cyclo-7,8-dihydroguanosine 5'-triphosphate + 5'-Deoxyadenosine + L-Methionine + Acceptor (R09394, EC 4.1.99.22). Catalysed by GTP 3',8-cyclase: AAT16_02435.
Step 2: (8S)-3',8-Cyclo-7,8-dihydroguanosine 5'-triphosphate <=> Precursor Z. (8S)-3',8-Cyclo-7,8-dihydroguanosine 5'-triphosphate + H2O <=> Precursor Z + Diphosphate (R11372, EC 4.6.1.17). Catalysed by cyclic pyranopterin monophosphate synthase: AAT16_02405.
Step 3: Precursor Z <=> Molybdopterin. Precursor Z + 2 Thiocarboxy-[sulfur-carrier protein] <=> Molybdopterin + 2 Sulfur-carrier protein (R09395, EC 2.8.1.12). Catalysed by molybdopterin synthase catalytic subunit: AAT16_02420.
Step 4: Molybdopterin <=> Adenylated molybdopterin. ATP + Molybdopterin <=> Diphosphate + Adenylated molybdopterin (R09726, EC 2.7.7.75). Catalysed by molybdopterin adenylyltransferase: AAT16_02400.
Step 5: Adenylated molybdopterin <=> Molybdoenzyme molybdenum cofactor. Adenylated molybdopterin + Molybdate <=> Molybdoenzyme molybdenum cofactor + AMP + H2O (R09735, EC 2.10.1.1). Catalysed by molybdopterin molybdotransferase: AAT16_02410.

[Adenine ribonucleotide biosynthesis, IMP => ADP,ATP (module M00049, complete in this genome)]
Step 1: IMP <=> N6-(1,2-Dicarboxyethyl)-AMP. GTP + IMP + L-Aspartate <=> GDP + Orthophosphate + N6-(1,2-Dicarboxyethyl)-AMP (R01135, EC 6.3.4.4). Catalysed by adenylosuccinate synthase: AAT16_00270.
Step 2: N6-(1,2-Dicarboxyethyl)-AMP <=> AMP. N6-(1,2-Dicarboxyethyl)-AMP <=> Fumarate + AMP (R01083, EC 4.3.2.2). Catalysed by adenylosuccinate lyase: AAT16_10265.
Step 3: AMP <=> ADP. ATP + AMP <=> 2 ADP (R00127, EC 2.7.4.3). Catalysed by adenylate kinase: AAT16_01400.
Step 4: ADP <=> ATP. ATP + NDP <=> ADP + Nucleoside triphosphate (R00331, EC 2.7.4.6). Catalysed by nucleoside-diphosphate kinase: AAT16_07440.

[C1-unit interconversion, prokaryotes (module M00140, complete in this genome)]
Step 1: Tetrahydrofolate <=> 5,10-Methylenetetrahydrofolate. 5,10-Methylenetetrahydrofolate + Glycine + H2O <=> Tetrahydrofolate + L-Serine (R00945, EC 2.1.2.1). Catalysed by glycine hydroxymethyltransferase: AAT16_11715.
Step 2: 5,10-Methylenetetrahydrofolate <=> 5,10-Methenyltetrahydrofolate. 5,10-Methylenetetrahydrofolate + NADP+ <=> 5,10-Methenyltetrahydrofolate + NADPH (R01220, EC 1.5.1.5). Catalysed by methylenetetrahydrofolate dehydrogenase (NADP+) / methenyltetrahydrofolate cyclohydrolase: AAT16_05005, AAT16_10325.
Step 3: 5,10-Methenyltetrahydrofolate <=> 10-Formyltetrahydrofolate. 5,10-Methenyltetrahydrofolate + H2O <=> 10-Formyltetrahydrofolate + H+ (R01655, EC 3.5.4.9). Catalysed by methylenetetrahydrofolate dehydrogenase (NADP+) / methenyltetrahydrofolate cyclohydrolase: AAT16_05005, AAT16_10325.
Step 4: 10-Formyltetrahydrofolate <=> Tetrahydrofolate. Tetrahydrofolate + Formate + ATP <=> ADP + Orthophosphate + 10-Formyltetrahydrofolate (R00943, EC 6.3.4.3). Catalysed by formate--tetrahydrofolate ligase: AAT16_08660.

[Formaldehyde assimilation, ribulose monophosphate pathway (module M00345, complete in this genome)]
Step 1: D-Ribulose 5-phosphate + Formaldehyde <=> D-arabino-Hex-3-ulose 6-phosphate (R05338, EC 4.1.2.43). Catalysed by 3-hexulose-6-phosphate synthase: AAT16_06530, AAT16_11280.
Step 2: D-arabino-Hex-3-ulose 6-phosphate <=> D-Fructose 6-phosphate (R05339, EC 5.3.1.27). Catalysed by 6-phospho-3-hexuloisomerase: AAT16_06525, AAT16_11305.
Step 3: D-Fructose 6-phosphate <=> D-Fructose 1,6-bisphosphate. Reaction R00756 (AAT16_08350), as in step 3 of module M00001.
Step 4: D-Fructose 1,6-bisphosphate <=> D-Glyceraldehyde 3-phosphate. Reaction R01068 (AAT16_11320, AAT16_11770), as in step 4 of module M00001.

[Histidine degradation, histidine => N-formiminoglutamate => glutamate (module M00045, complete in this genome)]
Step 1: L-Histidine <=> Urocanate. L-Histidine <=> Urocanate + Ammonia (R01168, EC 4.3.1.3). Catalysed by histidine ammonia-lyase: AAT16_00220.
Step 2: Urocanate <=> 4-Imidazolone-5-propanoate. 4-Imidazolone-5-propanoate <=> Urocanate + H2O (R02914, EC 4.2.1.49). Catalysed by urocanate hydratase: AAT16_00235.
Step 3: 4-Imidazolone-5-propanoate <=> N-Formimino-L-glutamate. 4-Imidazolone-5-propanoate + H2O <=> N-Formimino-L-glutamate (R02288, EC 3.5.2.7). Catalysed by imidazolonepropionase: AAT16_00240.
Step 4: N-Formimino-L-glutamate <=> N-Formyl-L-glutamate. Reaction R02286. No gene is listed for this step.
Step 5: N-Formyl-L-glutamate <=> L-Glutamate. Reaction R00525. No gene is listed for this step.
Alternative to steps 4-5: N-Formimino-L-glutamate <=> L-Glutamate. N-Formimino-L-glutamate + H2O <=> L-Glutamate + Formamide (R02285, EC 3.5.3.8). Catalysed by formiminoglutamase: AAT16_05075.

[Assimilatory sulfate reduction, sulfate => H2S (module M00176, complete in this genome)]
Step 1: Sulfate <=> Adenylyl sulfate. ATP + Sulfate <=> Diphosphate + Adenylyl sulfate (R00529, EC 2.7.7.4). Catalysed by sulfate adenylyltransferase: sat (AAT16_00280).
Step 2: Adenylyl sulfate <=> 3'-Phosphoadenylyl sulfate. ATP + Adenylyl sulfate <=> ADP + 3'-Phosphoadenylyl sulfate (R00509, EC 2.7.1.25). Catalysed by adenylylsulfate kinase: AAT16_00275.
Step 3: 3'-Phosphoadenylyl sulfate <=> Sulfite. Thioredoxin + 3'-Phosphoadenylyl sulfate <=> Thioredoxin disulfide + Sulfite + Adenosine 3',5'-bisphosphate (R02021, EC 1.8.4.8). Catalysed by phosphoadenosine phosphosulfate reductase: AAT16_00315.
Step 4: Sulfite <=> Hydrogen sulfide. Hydrogen sulfide + 3 NADP+ + 3 H2O <=> Sulfite + 3 NADPH + 3 H+ (R00858, EC 1.8.1.2). Catalysed by sulfite reductase (NADPH) flavoprotein alpha-component: AAT16_00310; sulfite reductase (NADPH) hemoprotein beta-component: AAT16_00305.

[Glycine cleavage system (module M00621, complete in this genome)]
Step 1: Glycine + Lipoylprotein <=> [Protein]-S8-aminomethyldihydrolipoyllysine + CO2 (R03425, EC 1.4.4.2). Catalysed by glycine cleavage system P protein (glycine dehydrogenase) subunit 1: AAT16_07110; glycine cleavage system P protein (glycine dehydrogenase) subunit 2: AAT16_07115.
Step 2: [Protein]-S8-aminomethyldihydrolipoyllysine + Tetrahydrofolate <=> Dihydrolipoylprotein + 5,10-Methylenetetrahydrofolate + Ammonia (R04125, EC 2.1.2.10). Catalysed by glycine cleavage system T protein (aminomethyltransferase): AAT16_07105.
Step 3: Dihydrolipoylprotein <=> Lipoylprotein. Dihydrolipoylprotein + NAD+ <=> Lipoylprotein + NADH + H+ (R03815, EC 1.8.1.4). Catalysed by dihydrolipoyl dehydrogenase: AAT16_05160, AAT16_07235.
Step 4: From the substrate of step 2: Glycine + Tetrahydrofolate <=> Ammonia + 5,10-Methylenetetrahydrofolate. Glycine + Tetrahydrofolate + NAD+ <=> 5,10-Methylenetetrahydrofolate + Ammonia + CO2 + NADH + H+ (R01221, EC 1.4.1.27). Catalysed by glycine cleavage system P protein (glycine dehydrogenase) subunit 1: AAT16_07110; glycine cleavage system P protein (glycine dehydrogenase) subunit 2: AAT16_07115; dihydrolipoyl dehydrogenase: AAT16_05160, AAT16_07235; glycine cleavage system T protein (aminomethyltransferase): AAT16_07105; glycine cleavage system H protein: AAT16_02840.

[Leucine biosynthesis, 2-oxoisovalerate => 2-oxoisocaproate (module M00432, complete in this genome)]
Step 1: 3-Methyl-2-oxobutanoic acid + Acetyl-CoA <=> alpha-Isopropylmalate. alpha-Isopropylmalate + CoA <=> Acetyl-CoA + 3-Methyl-2-oxobutanoic acid + H2O (R01213, EC 2.3.3.13). Catalysed by 2-isopropylmalate synthase: AAT16_05205.
Step 2: alpha-Isopropylmalate => (2R,3S)-3-Isopropylmalate. alpha-Isopropylmalate <=> 2-Isopropylmaleate + H2O (R03968, EC 4.2.1.33). Catalysed by 3-isopropylmalate/(R)-2-methylmalate dehydratase large subunit: AAT16_05215; 3-isopropylmalate/(R)-2-methylmalate dehydratase small subunit: AAT16_05220. Then: (2R,3S)-3-Isopropylmalate <=> 2-Isopropylmaleate + H2O (R04001, EC 4.2.1.33). Catalysed by 3-isopropylmalate/(R)-2-methylmalate dehydratase large subunit: AAT16_05215; 3-isopropylmalate/(R)-2-methylmalate dehydratase small subunit: AAT16_05220.
Step 3: (2R,3S)-3-Isopropylmalate <=> 4-Methyl-2-oxopentanoate. (2R,3S)-3-Isopropylmalate + NAD+ <=> (2S)-2-Isopropyl-3-oxosuccinate + NADH + H+ (R04426, EC 1.1.1.85). Catalysed by 3-isopropylmalate dehydrogenase: AAT16_05210. Then: 4-Methyl-2-oxopentanoate + CO2 <=> (2S)-2-Isopropyl-3-oxosuccinate (R01652). Non-enzymatic.

[Fatty acid biosynthesis, initiation (module M00082, complete in this genome)]
Step 1: Acetyl-CoA <=> Malonyl-CoA. ATP + Acetyl-CoA + HCO3- <=> ADP + Orthophosphate + Malonyl-CoA (R00742, EC 6.4.1.2). Catalysed by acetyl-CoA carboxylase, biotin carboxylase subunit: AAT16_07165, AAT16_10505; acetyl-CoA carboxylase carboxyl transferase subunit alpha: AAT16_08355; acetyl-CoA carboxylase carboxyl transferase subunit beta: AAT16_08360; acetyl-CoA carboxylase biotin carboxyl carrier protein: AAT16_07160, AAT16_10510.
Step 2: Malonyl-CoA <=> Malonyl-[acyl-carrier protein]. Malonyl-CoA + Acyl-carrier protein <=> CoA + Malonyl-[acyl-carrier protein] (R01626, EC 2.3.1.39). Catalysed by [acyl-carrier-protein] S-malonyltransferase: AAT16_05685.
Step 3: From the substrate of step 1: Acetyl-CoA <=> Acetyl-[acyl-carrier protein]. Reaction R01624. No gene is listed for this step.
Step 4: Acetyl-[acyl-carrier protein] + Malonyl-[acyl-carrier protein] <=> Acetoacetyl-[acp]. Reaction R04355 (AAT16_03415), as in step 1 of module M00083.
Alternative to steps 3-4: Acetyl-CoA + Malonyl-[acyl-carrier protein] <=> Acetoacetyl-[acp]. Acetyl-CoA + Malonyl-[acyl-carrier protein] <=> Acetoacetyl-[acp] + CoA + CO2 (R10707, EC 2.3.1.180). Catalysed by 3-oxoacyl-[acyl-carrier-protein] synthase III: AAT16_03410.

[Glycogen biosynthesis, glucose-1P => glycogen/starch (module M00854, complete in this genome)]
Step 1: D-Glucose 1-phosphate <=> UDP-glucose. UTP + D-Glucose 1-phosphate <=> Diphosphate + UDP-glucose (R00289, EC 2.7.7.9). Catalysed by UTP--glucose-1-phosphate uridylyltransferase: AAT16_03560.
Step 2: UDP-glucose <=> Amylose. Reaction R00292. No gene is listed for this step.
Step 3: From the substrate of step 1: D-Glucose 1-phosphate <=> ADP-glucose. ATP + D-Glucose 1-phosphate <=> Diphosphate + ADP-glucose (R00948, EC 2.7.7.27). Catalysed by glucose-1-phosphate adenylyltransferase: glgC (AAT16_05545), AAT16_05550.
Step 4: ADP-glucose <=> Amylose. ADP-glucose + Amylose <=> ADP + Amylose (R02421, EC 2.4.1.21). Catalysed by starch synthase: AAT16_05555.
Step 5: Amylose <=> Starch (R02110, EC 2.4.1.18). Catalysed by 1,4-alpha-glucan branching enzyme: AAT16_05540.

[UDP-L-FucNAc biosynthesis, UDP-GlcNAc => UDP-L-FucNAc (module M00923, complete in this genome)]
Step 1: UDP-N-acetyl-alpha-D-glucosamine <=> UDP-2-acetamido-2,6-dideoxy-beta-L-arabino-hexos-4-ulose. UDP-N-acetyl-alpha-D-glucosamine <=> UDP-2-acetamido-2,6-dideoxy-beta-L-arabino-hexos-4-ulose + H2O (R09697, EC 4.2.1.115). Catalysed by UDP-N-acetylglucosamine 4,6-dehydratase: AAT16_04050.
Step 2: UDP-2-acetamido-2,6-dideoxy-beta-L-arabino-hexos-4-ulose <=> UDP-2-acetamido-2,6-dideoxy-beta-L-lyxo-4-hexulose (R12553, EC 1.1.1.367). Catalysed by UDP-2-acetamido-2,6-beta-L-arabino-hexul-4-ose reductase: AAT16_04055.
Step 3: UDP-2-acetamido-2,6-dideoxy-beta-L-lyxo-4-hexulose <=> UDP-2-acetamido-2,6-dideoxy-beta-L-talose. UDP-2-acetamido-2,6-dideoxy-beta-L-lyxo-4-hexulose + NADPH + H+ <=> UDP-2-acetamido-2,6-dideoxy-beta-L-talose + NADP+ (R12552, EC 1.1.1.367). Catalysed by UDP-2-acetamido-2,6-beta-L-arabino-hexul-4-ose reductase: AAT16_04055.
Step 4: UDP-2-acetamido-2,6-dideoxy-beta-L-talose <=> UDP-N-acetyl-beta-L-fucosamine (R10676, EC 5.1.3.28). Catalysed by UDP-N-acetyl-L-fucosamine synthase: AAT16_04060.

[Proline metabolism (module M00972, complete in this genome)]
Step 1: L-Ornithine <=> L-Glutamate 5-semialdehyde. L-Ornithine + 2-Oxoglutarate <=> L-Glutamate 5-semialdehyde + L-Glutamate (R00667, EC 2.6.1.13). Catalysed by ornithine--oxo-acid transaminase: rocD (AAT16_03210).
Step 2: L-Glutamate 5-semialdehyde <=> (S)-1-Pyrroline-5-carboxylate. L-Glutamate 5-semialdehyde <=> (S)-1-Pyrroline-5-carboxylate + H2O (R03314). Non-enzymatic.
Step 3: (S)-1-Pyrroline-5-carboxylate <=> L-Proline. L-Proline + NAD+ <=> (S)-1-Pyrroline-5-carboxylate + NADH + H+ (R01248, EC 1.5.1.2). Catalysed by pyrroline-5-carboxylate reductase: AAT16_00900, AAT16_01845. Alternatively: L-Proline + NADP+ <=> (S)-1-Pyrroline-5-carboxylate + NADPH + H+ (R01251, EC 1.5.1.2). Catalysed by pyrroline-5-carboxylate reductase: AAT16_00900, AAT16_01845.
Step 4: L-Proline <=> (S)-1-Pyrroline-5-carboxylate. L-Proline + Quinone <=> (S)-1-Pyrroline-5-carboxylate + Hydroquinone (R01253, EC 1.5.5.2). Catalysed by proline dehydrogenase: AAT16_08825.

[Thiamine salvage pathway, HMP/HET => TMP (module M00899, complete in this genome)]
Step 1: 5-(2-Hydroxyethyl)-4-methylthiazole <=> 4-Methyl-5-(2-phosphooxyethyl)thiazole. ATP + 5-(2-Hydroxyethyl)-4-methylthiazole <=> ADP + 4-Methyl-5-(2-phosphooxyethyl)thiazole (R04448, EC 2.7.1.50). Catalysed by hydroxyethylthiazole kinase: AAT16_11610.
Step 2: New starting compound: 4-Amino-5-hydroxymethyl-2-methylpyrimidine <=> 4-Amino-2-methyl-5-(phosphooxymethyl)pyrimidine. ATP + 4-Amino-5-hydroxymethyl-2-methylpyrimidine <=> ADP + 4-Amino-2-methyl-5-(phosphooxymethyl)pyrimidine (R03471, EC 2.7.1.49). Catalysed by hydroxymethylpyrimidine/phosphomethylpyrimidine kinase: AAT16_11615.
Step 3: 4-Amino-2-methyl-5-(phosphooxymethyl)pyrimidine <=> 4-Amino-5-hydroxymethyl-2-methylpyrimidine diphosphate. ATP + 4-Amino-2-methyl-5-(phosphooxymethyl)pyrimidine <=> ADP + 4-Amino-5-hydroxymethyl-2-methylpyrimidine diphosphate (R04509, EC 2.7.4.7). Catalysed by hydroxymethylpyrimidine/phosphomethylpyrimidine kinase: AAT16_11615.
Step 4: 4-Amino-5-hydroxymethyl-2-methylpyrimidine diphosphate + 4-Methyl-5-(2-phosphooxyethyl)thiazole <=> Thiamin monophosphate. 4-Amino-5-hydroxymethyl-2-methylpyrimidine diphosphate + 4-Methyl-5-(2-phosphooxyethyl)thiazole <=> Diphosphate + Thiamin monophosphate (R03223, EC 2.5.1.3). Catalysed by thiamine-phosphate pyrophosphorylase: thiE (AAT16_11605).

[Proline biosynthesis, glutamate => proline (module M00015, complete in this genome)]
Step 1: L-Glutamate <=> L-Glutamyl 5-phosphate. ATP + L-Glutamate <=> ADP + L-Glutamyl 5-phosphate (R00239, EC 2.7.2.11). Catalysed by glutamate 5-kinase: AAT16_11335.
Step 2: L-Glutamyl 5-phosphate <=> L-Glutamate 5-semialdehyde. L-Glutamate 5-semialdehyde + Orthophosphate + NADP+ <=> L-Glutamyl 5-phosphate + NADPH + H+ (R03313, EC 1.2.1.41). Catalysed by glutamate-5-semialdehyde dehydrogenase: proA (AAT16_11330).
Step 3: L-Glutamate 5-semialdehyde <=> (S)-1-Pyrroline-5-carboxylate. L-Glutamate 5-semialdehyde <=> (S)-1-Pyrroline-5-carboxylate + H2O (R03314). Non-enzymatic.
Step 4: (S)-1-Pyrroline-5-carboxylate <=> L-Proline. Reaction R01251 (AAT16_00900, AAT16_01845), as in step 3 of module M00972.

[Pyruvate oxidation, pyruvate => acetyl-CoA (module M00307, complete in this genome)]
Step 1: Pyruvate + Thiamin diphosphate => 2-(alpha-Hydroxyethyl)thiamine diphosphate. Pyruvate + Thiamin diphosphate <=> 2-(alpha-Hydroxyethyl)thiamine diphosphate + CO2 (R00014, EC 1.2.4.1, 2.2.1.6). Catalysed by pyruvate dehydrogenase E1 component subunit alpha: AAT16_05145; pyruvate dehydrogenase E1 component subunit beta: AAT16_05150; acetolactate synthase I/II/III large subunit: AAT16_05190; acetolactate synthase I/III small subunit: AAT16_05195.
Step 2: 2-(alpha-Hydroxyethyl)thiamine diphosphate + Enzyme N6-(lipoyl)lysine <=> [Dihydrolipoyllysine-residue acetyltransferase] S-acetyldihydrolipoyllysine + Thiamin diphosphate (R03270, EC 1.2.4.1). Catalysed by pyruvate dehydrogenase E1 component subunit alpha: AAT16_05145; pyruvate dehydrogenase E1 component subunit beta: AAT16_05150.
Step 3: [Dihydrolipoyllysine-residue acetyltransferase] S-acetyldihydrolipoyllysine => Acetyl-CoA + Enzyme N6-(dihydrolipoyl)lysine. Acetyl-CoA + Enzyme N6-(dihydrolipoyl)lysine <=> CoA + [Dihydrolipoyllysine-residue acetyltransferase] S-acetyldihydrolipoyllysine (R02569, EC 2.3.1.12). Catalysed by pyruvate dehydrogenase E2 component (dihydrolipoyllysine-residue acetyltransferase): AAT16_05155.
Alternative to steps 1-3: Pyruvate <=> Acetyl-CoA. Pyruvate + CoA + NAD+ <=> Acetyl-CoA + CO2 + NADH + H+ (R00209, EC 1.2.1.104). Catalysed by pyruvate dehydrogenase E1 component subunit alpha: AAT16_05145; pyruvate dehydrogenase E1 component subunit beta: AAT16_05150; dihydrolipoyl dehydrogenase: AAT16_05160, AAT16_07235; pyruvate dehydrogenase E2 component (dihydrolipoyllysine-residue acetyltransferase): AAT16_05155. Alternatively: 2 Reduced ferredoxin + Acetyl-CoA + CO2 + 2 H+ <=> 2 Oxidized ferredoxin + Pyruvate + CoA (R01196, EC 1.2.7.11). Catalysed by 2-oxoglutarate/2-oxoacid ferredoxin oxidoreductase subunit alpha: AAT16_05985; 2-oxoglutarate/2-oxoacid ferredoxin oxidoreductase subunit beta: AAT16_05990.
Step 4: Enzyme N6-(dihydrolipoyl)lysine <=> Enzyme N6-(lipoyl)lysine. Reaction R07618 (AAT16_05160, AAT16_07235), as in step 6 of module M00009.

[Arginine biosynthesis, ornithine => arginine (module M00844, complete in this genome)]
Step 1: Carbamoyl phosphate + L-Ornithine <=> L-Citrulline. Carbamoyl phosphate + L-Ornithine <=> Orthophosphate + L-Citrulline (R01398, EC 2.1.3.3). Catalysed by ornithine carbamoyltransferase: AAT16_00970.
Step 2: L-Citrulline + L-Aspartate <=> N-(L-Arginino)succinate. ATP + L-Citrulline + L-Aspartate <=> AMP + Diphosphate + N-(L-Arginino)succinate (R01954, EC 6.3.4.5). Catalysed by argininosuccinate synthase: AAT16_07045.
Step 3: N-(L-Arginino)succinate <=> L-Arginine + Fumarate. N-(L-Arginino)succinate <=> Fumarate + L-Arginine (R01086, EC 4.3.2.1). Catalysed by argininosuccinate lyase: AAT16_07050.

[Lipoic acid biosynthesis, animals and bacteria, octanoyl-ACP => dihydrolipoyl-H => dihydrolipoyl-E2 (module M00883, complete in this genome)]
Step 1: Octanoyl-[acp] <=> [Glycine cleavage system H]-N6-octanoyl-L-lysine. Octanoyl-[acp] + Glycine cleavage system H <=> [Glycine cleavage system H]-N6-octanoyl-L-lysine + Acyl-carrier protein (R12428, EC 2.3.1.181). Catalysed by lipoyl(octanoyl) transferase: AAT16_07125.
